One subsystem of Path2Models BMID000000141417, a genome-scale metabolic model of Chlorobium chlorochromatii (strain CaD3): 14 reactions and 17 genes.
The model assigns no subsystems; reactions are grouped by the KEGG pathway of their KEGG reaction, so a group may be only a fragment of its pathway. Arrows are two-way because the pipeline did not curate directions.

1. 4-(2-carboxyphenyl)-4-oxobutanoyl-CoA dehydratase (cyclizing), EC 4.1.3.36
   H2O + 1,4-dihydroxy-2-naphthoyl-CoA(4-) ⇌ H(+) + 4-(2'-carboxyphenyl)-4-oxobutyryl-CoA  (intracellular)
   Genes: Cag_1719 or MetaCyc_GHBW_1734_MONOMER

2. O-Succinylbenzoate:CoA ligase (AMP-forming), EC 6.2.1.26
   diphosphate(3-) + AMP + 4-(2'-carboxyphenyl)-4-oxobutyryl-CoA ⇌ CoA + 2-succinatobenzoate + ATP  (intracellular)
   Genes: Cag_1672 or MetaCyc_GHBW_1733_MONOMER or MetaCyc_GHBW_993_MONOMER or MetaCyc_GHBW_1688_MONOMER

3. (1R,6R)-6-hydroxy-2-succinylcyclohexa-2,4-diene-1-carboxylate hydrolyase (2-succinylbenzoate-forming), EC 4.2.1.113
   2-succinatobenzoate + H2O ⇌ (1R,6R)-2-(3-carboxylatopropanoyl)-6-hydroxycyclohexa-2,4-diene-1-carboxylate  (intracellular)
   Genes: Cag_1718 or MetaCyc_GHBW_1733_MONOMER

4. 2-succinyl-6-hydroxy-2,4-cyclohexadiene-1-carboxylate synthase, EC 4.2.99.20
   (1R,6R)-2-(3-carboxylatopropanoyl)-6-hydroxycyclohexa-2,4-diene-1-carboxylate + pyruvate ⇌ 2-succinyl-5-enolpyruvyl-6-hydroxy-3-cyclohexene-1-carboxylate  (intracellular)
   Genes: Cag_1720 or MetaCyc_GHBW_1735_MONOMER

5. 2-succinyl-5-enolpyruvyl-6-hydroxy-3-cyclohexene-1-carboxylate synthase, EC 2.2.1.9
   H(+) + 2-oxoglutarate + isochorismate(2-) ⇌ CO(2) + 2-succinyl-5-enolpyruvyl-6-hydroxy-3-cyclohexene-1-carboxylate  (intracellular)
   Genes: Cag_1700 or MetaCyc_GHBW_1715_MONOMER

6. all-trans-polyprenyl diphosphate:1,4-dihydroxy-2-naphthoate polyprenyltransferase, EC 2.5.1.74
   1,4-dihydroxy-2-naphthoate + all-trans-Octaprenyl diphosphate ⇌ diphosphate(3-) + CO(2) + 2-Demethylmenaquinone  (intracellular)
   Genes: Cag_0943

7. S-adenosyl-L-methione:demethylmenaquinone methyltransferase, EC 2.1.1.163
   H(+) + S-adenosyl-L-homocysteine + Menaquinone ⇌ S-adenosyl-L-methionine + 2-Demethylmenaquinone  (intracellular)
   Genes: Cag_0560

8. R06859, EC 2.1.1.163
   H(+) + Phylloquinone + S-adenosyl-L-homocysteine ⇌ S-adenosyl-L-methionine + demethylphylloquinone  (intracellular)
   Genes: Cag_0560

9. R06858, EC 2.5.1.-
   1,4-dihydroxy-2-naphthoate + Phytyl diphosphate ⇌ diphosphate(3-) + CO(2) + demethylphylloquinone  (intracellular)
   Genes: Cag_0943

10. R08774, EC 2.1.1.201
   S-adenosyl-L-homocysteine + 2-Polyprenyl-3-methyl-6-methoxy-1,4-benzoquinone ⇌ S-adenosyl-L-methionine + 2-Polyprenyl-6-methoxy-1,4-benzoquinone  (intracellular)
   Genes: Cag_0560

11. methyltransferase, EC 2.1.1.163, 2.1.1.201
   H(+) + S-adenosyl-L-homocysteine + 2-Octaprenyl-3-methyl-6-methoxy-1,4-benzoquinone ⇌ S-adenosyl-L-methionine + 6-methoxy-2-octaprenyl-1,4-benzoquinone  (intracellular)
   Genes: Cag_0560

12. chorismate hydroxymutase, EC 5.4.4.2, 5.4.99.6
   chorismate(2-) ⇌ isochorismate(2-)  (intracellular)
   Genes: Cag_1701 or MetaCyc_GHBW_1716_MONOMER

13. L-tyrosine:2-oxoglutarate aminotransferase, EC 2.6.1.1, 2.6.1.5, 2.6.1.57, 2.6.1.9
   2-oxoglutarate + L-tyrosine zwitterion ⇌ 3-(4-hydroxyphenyl)pyruvate + L-glutamate  (intracellular)
   Genes: Cag_1440 or Cag_1086

14. 1,4-dihydroxy-2-naphthoyl-CoA hydrolase, EC 3.1.2.28
   H2O + 1,4-dihydroxy-2-naphthoyl-CoA(4-) ⇌ H(+) + CoA + 1,4-dihydroxy-2-naphthoate  (intracellular)

Subsystem: Ubiquinone and other terpenoid-quinone biosynthesis